Pathway: Methane metabolism - Chlamydia trachomatis L2c
KEGG pathway cto00680
Organism: Chlamydia trachomatis L2c (Prokaryotes > Bacteria > Chlamydiota > Chlamydia)
The steps and any description are KEGG's general ones. This genome's genes are matched to them by orthology.
Class: Metabolism > Energy metabolism

Reactions:
Glycine => L-Serine. 5,10-Methylenetetrahydrofolate + Glycine + H2O <=> Tetrahydrofolate + L-Serine (R00945, EC 2.1.2.1). Catalysed by glycine hydroxymethyltransferase: CTL2C_121.
2-Phospho-D-glycerate <=> Phosphoenolpyruvate. 2-Phospho-D-glycerate <=> Phosphoenolpyruvate + H2O (R00658, EC 4.2.1.11). Catalysed by enolase 1/2/3: eno (CTL2C_93).
Oxaloacetate => (S)-Malate. (S)-Malate + NAD+ <=> Oxaloacetate + NADH + H+ (R00342, EC 1.1.1.37). Catalysed by malate dehydrogenase: CTL2C_743.
(2R)-3-Sulfolactate => 3-Sulfopyruvate. (2R)-3-Sulfolactate + NAD+ <=> 3-Sulfopyruvate + NADH + H+ (R07136, EC 1.1.1.37). Catalysed by malate dehydrogenase: CTL2C_743.
Glycerone phosphate <=> D-Fructose 1,6-bisphosphate. D-Fructose 1,6-bisphosphate <=> Glycerone phosphate + D-Glyceraldehyde 3-phosphate (R01068, EC 4.1.2.13). Catalysed by fructose-bisphosphate aldolase, class I: CTL2C_116.
D-Fructose 6-phosphate => D-Fructose 1,6-bisphosphate. ATP + D-Fructose 6-phosphate <=> ADP + D-Fructose 1,6-bisphosphate (R00756, EC 2.7.1.11). Catalysed by 6-phosphofructokinase 1: CTL2C_258.
L-Serine => 5,10-Methylenetetrahydromethanopterin. L-Serine + 5,6,7,8-Tetrahydromethanopterin <=> 5,10-Methylenetetrahydromethanopterin + Glycine + H2O (R09099, EC 2.1.2.1). Catalysed by glycine hydroxymethyltransferase: CTL2C_121.
2-Phospho-D-glycerate <=> 3-Phospho-D-glycerate (R01518, EC 5.4.2.11). Catalysed by 2,3-bisphosphoglycerate-dependent phosphoglycerate mutase: CTL2C_618.
